# Cardiolipin Biosynthesis CL(i-15:0/20:0/21:0/a-21:0) (SMP0329332, PW335026)

Organism: Mus musculus
Category: Metabolite Pathway / Metabolic
Propagated by homology from PW248114

## Reactions among these elements
1. Dihydroxyacetone phosphate + NADH => Glycerol 3-phosphate + NAD; catalyst: Glycerol-3-phosphate dehydrogenase [NAD(+)], cytoplasmic (Gpd1)
2. Isopentadecanoyl-CoA + Glycerol 3-phosphate => Coenzyme A + LysoPA(i-15:0/0:0); catalyst: Glycerol-3-phosphate acyltransferase

## Proteins
Glycerol-3-phosphate dehydrogenase [NAD(+)], cytoplasmic (Gpd1, P13707); Glycerol-3-phosphate dehydrogenase [NAD(+)], cytoplasmic (Gpd1, Q5DTS5); 1-Acyl-sn-glycerol-3-phosphate acyltransferase epsilon (Agpat5, Q9D1E8); 1-acyl-sn-glycerol-3-phosphate acyltransferase epsilon (Agpat5, Q8CGN6); Phosphatidate cytidylyltransferase 2 (Cds2, Q99L43); Phosphatidate cytidylyltransferase 2 (Cds2, Q6NSU1); CDP-diacylglycerol--glycerol-3-phosphate 3-phosphatidyltransferase, mitochondrial (Pgs1, Q8BHF7); CDP-diacylglycerol--glycerol-3-phosphate 3-phosphatidyltransferase, mitochondrial (Pgs1, Q8R4R7); Phosphatidylglycerophosphatase and protein-tyrosine phosphatase 1 (Ptpmt1, Q66GT5); Phosphatidylglycerophosphatase and protein-tyrosine phosphatase 1 (Ptpmt1, Q9D622); Glycerol-3-phosphate acyltransferase; Cardiolipin synthase

## Genes in the diagram
Gpam, Crls1

## Metabolites
Coenzyme A; Cytidine monophosphate; Cytidine triphosphate; Dihydroxyacetone phosphate; Eicosanoyl-CoA; Glycerol 3-phosphate; Hydrogen Ion; Isopentadecanoyl-CoA; LysoPA(i-15:0/0:0); NAD; NADH; PA(i-15:0/20:0); PG(16:0/16:0); Phosphate; Pyrophosphate; Water

## Description
Cardiolipin (CL) is an important component of the inner mitochondrial membrane where it constitutes about 20% of the total lipid composition. It is essential for the optimal function of numerous enzymes that are involved in mitochondrial energy metabolism (Wikipedia). Cardiolipin biosynthesis occurs mainly in the mitochondria, but there also exists an alternative synthesis route for CDP-diacylglycerol that takes place in the endoplasmic reticulum. This second route may supplement this pathway. All membrane-localized enzymes are coloured dark green in the image. First, dihydroxyacetone phosphate (or glycerone phosphate) from glycolysis is used by the cytosolic enzyme glycerol-3-phosphate dehydrogenase [NAD(+)] to synthesize sn-glycerol 3-phosphate. Second, the mitochondrial outer membrane enzyme glycerol-3-phosphate acyltransferase esterifies an acyl-group to the sn-1 position of sn-glycerol 3-phosphate to form 1-acyl-sn-glycerol 3-phosphate (lysophosphatidic acid or LPA). Third, the enzyme 1-acyl-sn-glycerol-3-phosphate acyltransferase converts LPA into phosphatidic acid (PA or 1,2-diacyl-sn-glycerol 3-phosphate) by esterifying an acyl-group to the sn-2 position of the glycerol backbone. PA is then transferred to the inner mitochondrial membrane to continue cardiolipin synthesis. Fourth, magnesium-dependent phosphatidate cytidylyltransferase catalyzes the conversion of PA into CDP-diacylglycerol. Fifth, CDP-diacylglycerol--glycerol-3-phosphate 3-phosphatidyltransferase synthesizes phosphatidylglycerophosphate (PGP). Sixth, phosphatidylglycerophosphatase and protein-tyrosine phosphatase dephosphorylates PGP to form phosphatidylglycerol (PG). Last, cardiolipin synthase catalyzes the synthesis of cardiolipin by transferring a phosphatidyl group from a second CDP-diacylglycerol to PG. It requires a divalent metal cation cofactor.

## References
PMID 3027100, PMID 3755721, PMID 3015943, PMID 1721057, PMID 16682971, PMID 16141072